De Novo Triacylglycerol Biosynthesis TG(22:1(13Z)/18:3(9Z,12Z,15Z)/20:4(5Z,8Z,11Z,14Z)) (SMP0023697, PW024572)

Organism: Homo sapiens
Category: Metabolic

Summary:
A triglyceride (TG, triacylglycerol, TAG, or triacylglyceride) is an ester derived from glycerol and three fatty acids. Triglycerides are the main constituents of body fat in humans and other animals, as well as vegetable fat. They are also present in the blood to enable the bidirectional transference of adipose fat and blood glucose from the liver, and are a major component of human skin oils. (Wikipedia) De novo biosynthesis of triglycerides is also known as the phosphatidic acid pathway, and it is mainly associated with the liver and adipose tissue. All membrane-localized enzymes are coloured dark green in the image. First, dihydroxyacetone phosphate (or glycerone phosphate) from glycolysis is used by the cytosolic enzyme glycerol-3-phosphate dehydrogenase [NAD(+)] to synthesize sn-glycerol 3-phosphate. Second, the mitochondrial outer membrane enzyme glycerol-3-phosphate acyltransferase esterifies an acyl-group to the sn-1 position of sn-glycerol 3-phosphate to form 1-acyl-sn-glycerol 3-phosphate (lysophosphatidic acid or LPA). The next three steps are localized to the endoplasmic reticulum membrane. The enzyme 1-acyl-sn-glycerol-3-phosphate acyltransferase converts LPA into phosphatidic acid (1,2-diacyl-sn-glycerol 3-phosphate) by esterifying an acyl-group to the sn-2 position of the glycerol backbone. Next, magnesium-dependent phosphatidate phosphatase catalyzes the conversion of phosphatidic acid into diacylglycerol. Last, the enzyme diacylglycerol O-acyltransferase synthesizes triacylglycerol from diacylglycerol and a fatty acyl-CoA.

Proteins:
Glycerol-3-phosphate acyltransferase 1, mitochondrial (GPAM, Q9HCL2); Glycerol-3-phosphate dehydrogenase [NAD(+)], cytoplasmic (GPD1, P21695); 1-acyl-sn-glycerol-3-phosphate acyltransferase alpha (AGPAT1, Q99943); Diacylglycerol O-acyltransferase 1 (DGAT1, O75907); Phosphatidate phosphatase LPIN1 (LPIN1, Q14693)

Metabolites:
Arachidonyl-CoA; Coenzyme A; DG(22:1(13Z)/18:3(9Z,12Z,15Z)/0:0); Dihydroxyacetone phosphate; Erucoyl-CoA; Glycerol 3-phosphate; Hydrogen Ion; LPA(22:1(13Z)/0:0); NAD; NADH; PA(22:1(13Z)/18:3(9Z,12Z,15Z)); Phosphate; TG(22:1(13Z)/18:3(9Z,12Z,15Z)/20:4(5Z,8Z,11Z,14Z)); Water; alpha-Linolenoyl-CoA

Reactions and transport:
1. NADH + Dihydroxyacetone phosphate + Hydrogen Ion => NAD + Glycerol 3-phosphate; catalyst: Glycerol-3-phosphate dehydrogenase [NAD(+)], cytoplasmic (GPD1)
2. Glycerol 3-phosphate + Erucoyl-CoA => Coenzyme A + LPA(22:1(13Z)/0:0); catalyst: Glycerol-3-phosphate acyltransferase 1, mitochondrial (GPAM)
3. LPA(22:1(13Z)/0:0) + alpha-Linolenoyl-CoA => Coenzyme A + PA(22:1(13Z)/18:3(9Z,12Z,15Z)); catalyst: 1-acyl-sn-glycerol-3-phosphate acyltransferase alpha (AGPAT1)
4. Water + PA(22:1(13Z)/18:3(9Z,12Z,15Z)) => DG(22:1(13Z)/18:3(9Z,12Z,15Z)/0:0) + Phosphate; catalyst: Phosphatidate phosphatase LPIN1 (LPIN1)
5. Arachidonyl-CoA + DG(22:1(13Z)/18:3(9Z,12Z,15Z)/0:0) => Coenzyme A + TG(22:1(13Z)/18:3(9Z,12Z,15Z)/20:4(5Z,8Z,11Z,14Z)); catalyst: Diacylglycerol O-acyltransferase 1 (DGAT1)

Linked pathways:
Glycolysis via Dihydroxyacetone phosphate

References:
PMID 18238778, PMID 21873652, PMID 16214399, PMID 8944226, PMID 24549054, PMID 7772607, PMID 14702039, PMID 17974005